One subsystem of KBase model GCF_000517425.1, a genome-scale metabolic model of Sodalis praecaptivus: 5 reactions and 4 genes.
The model file names no subsystems; reactions are grouped by the subsystem or pathway that their identifiers have in BiGG, VMH, KEGG or MetaCyc, so a group may be only a fragment of its pathway.

1. L-Isoleucine:2-oxoglutarate aminotransferase, EC 2.6.1.42
   2-Oxoglutarate + L-Isoleucine <=> L-Glutamate + 3MOP  (cytosol)
   Genes: SANT_RS01410
   KEGG R02199

2. L-Valine:2-oxoglutarate aminotransferase, EC 2.6.1.42, 2.6.1.6
   2-Oxoglutarate + L-Valine <=> L-Glutamate + 3-Methyl-2-oxobutanoate  (cytosol)
   Genes: SANT_RS01410
   KEGG R01214

3. L-Leucine:2-oxoglutarate aminotransferase, EC 2.6.1.42, 2.6.1.6, 2.6.1.67
   2-Oxoglutarate + L-Leucine <=> L-Glutamate + 4MOP  (cytosol)
   Genes: SANT_RS01410
   KEGG R01090

4. (S)-3-Hydroxyisobutyryl-CoA hydro-lyase, EC 4.2.1.17
   H2O + Methacrylyl-CoA <=> (S)-3-Hydroxyisobutyryl-CoA  (cytosol)
   Genes: SANT_RS16810 and SANT_RS21575 and SANT_RS16800
   KEGG R04224

5. (2S,3S)-3-Hydroxy-2-methylbutanoyl-CoA hydro-liase, EC 4.2.1.17
   2-methyl-3-hydroxy-butyryl-CoA <=> H2O + Tiglyl-CoA  (cytosol)
   Genes: SANT_RS16810 and SANT_RS21575 and SANT_RS16800
   KEGG R04204

Genes: SANT_RS01410, SANT_RS16810, SANT_RS21575, SANT_RS16800

Subsystem: Valine, leucine and isoleucine degradation